Path2Models BMID000000141118: Cyanoamino acid metabolism
Organism: Rhodoferax ferrireducens (strain DSM 15236 / ATCC BAA-621 / T118)
12 reactions and 20 genes.
The model assigns no subsystems; reactions are grouped by the KEGG pathway of their KEGG reaction, so a group may be only a fragment of its pathway. Arrows are two-way because the pipeline did not curate directions.

1. 5,10-Methylenetetrahydrofolate:glycine hydroxymethyltransferase (MNXR2619_i), EC 2.1.2.1
   (6R)-5,10-methylenetetrahydrofolate + H2O + glycine <-> L-serine + (6S)-5,6,7,8-tetrahydrofolate  (intracellular)
   Genes: Rfer_2658 or Rfer_3019 or MetaCyc_GHU9_2687_MONOMER

2. alpha-Aminopropiononitrile aminohydrolase (MNXR35865_i), EC 3.5.5.1
   H(+) + 2 H2O + alpha-aminopropionitrile <-> NH4(+) + alanine  (intracellular)
   Genes: Rfer_0849

3. L-Asparagine amidohydrolase (MNXR842_i), EC 3.5.1.1, 3.5.1.38, 3.5.5.4
   NH4(+) + L-aspartate(1-) <-> L-asparagine zwitterion + H2O  (intracellular)
   Genes: Rfer_2993 or Rfer_0669 or Rfer_0671 or Rfer_0683 or Rfer_3652 or MetaCyc_GHU9_3030_MONOMER

4. L-aspartate:ammonia ligase (AMP-forming) (MNXR844_i), EC 6.3.1.1, 6.3.5.4
   H(+) + diphosphate(3-) + AMP + L-asparagine zwitterion <-> NH4(+) + ATP + L-aspartate(1-)  (intracellular)
   Genes: Rfer_0669 or Rfer_0671 or Rfer_0683 or Rfer_2993 or Rfer_3652 or MetaCyc_GHU9_686_MONOMER or MetaCyc_GHU9_3700_MONOMER or MetaCyc_GHU9_672_MONOMER or MetaCyc_GHU9_674_MONOMER

5. gamma-Amino-gamma-cyanobutanoate aminohydrolase (MNXR59296_i), EC 3.5.5.1
   2 H2O + gamma-Amino-gamma-cyanobutanoate <-> NH4(+) + glutamate(1-)  (intracellular)
   Genes: Rfer_0849

6. (5-Glutamyl)-peptide:amino-acid 5-glutamyltransferase (MNXR41383_i), EC 2.3.2.2
   H2O + gamma-Glutamyl-beta-cyanoalanine <-> H(+) + 3-cyano-L-alaninate + L-glutamate  (intracellular)
   Genes: Rfer_3386

7. gamma-Glutamyl-beta-aminopropiononitrile amidohydrolase (MNXR59575_i), EC 2.3.2.2
   H2O + gamma-glutamyl-beta-aminopropiononitrile <-> β-aminopropionitrile + L-glutamate  (intracellular)
   Genes: Rfer_3386

8. RXN-5341.c (MNXR22682_i), EC 3.2.1.21
   H2O + linamarin <-> beta-D-glucose + 2-hydroxy-2-methylpropanenitrile  (intracellular)
   Genes: Rfer_1102 or Rfer_1111 or Rfer_1113 or MetaCyc_GHU9_1105_MONOMER or MetaCyc_GHU9_1114_MONOMER

9. RXN-9674.c (MNXR23958_i), EC 3.2.1.21
   beta-D-glucose + (2R)-2-hydroxy-2-methylbutanenitrile <-> lotaustralin + H2O  (intracellular)
   Genes: Rfer_1102 or Rfer_1111 or Rfer_1113 or MetaCyc_GHU9_1105_MONOMER or MetaCyc_GHU9_1114_MONOMER

10. RXN-9588.c (MNXR12066_i), EC 3.2.1.-, 3.2.1.21
   H2O + dhurrin <-> beta-D-glucose + (S)-4-hydroxymandelonitrile  (intracellular)
   Genes: Rfer_1102 or Rfer_1111 or Rfer_1113

11. amygdalin beta-glucosidase (MNXR8496_i), EC 3.2.1.117, 3.2.1.21
   H2O + (R)-amygdalin <-> (R)-prunasin + D-glucopyranose  (intracellular)
   Genes: Rfer_1102 or Rfer_1111 or Rfer_1113

12. (R)-Prunasin beta-D-glucohydrolase (MNXR8497_i), EC 3.2.1.118, 3.2.1.21
   H2O + (R)-prunasin <-> mandelonitrile + D-glucopyranose  (intracellular)
   Genes: Rfer_1102 or Rfer_1111 or Rfer_1113